Glycerolipid metabolism in Faecalibacterium prausnitzii M21/2
Subsystem of 411485.10 (emmamglass/ProbioticsAndWomensHealth), a genome-scale metabolic model of Faecalibacterium prausnitzii M21/2. It holds 5 reactions and 5 genes.
The model file names no subsystems; reactions are grouped by the subsystem or pathway that their identifiers have in BiGG, VMH, KEGG or MetaCyc, so a group may be only a fragment of its pathway.
Identifiers like esi:Exig_2763 are KEGG genes, often of other species, which seem to stand in for this genome's matching genes.

- Diglucosyl-diacylglycerol + Phosphatidylglycerol <=> Glycerophosphoglycoglycerolipid + 1,2-Diacyl-sn-glycerol in the cytosol. Phosphatidylglycerol:Membrane-Derived-Oligosaccharide-D-Glucose Glycerophosphotransferase (EC 2.7.8.20), encoded by esi:Exig_2763.
- 1,2-Diacyl-sn-glycerol + ATP <=> 1,2-diacyl-sn-glycerol 3-phosphate + ADP + H+ in the cytosol. ATP:1,2-diacylglycerol 3-phosphotransferase (EC 2.7.1.107), encoded by fpra:CG447_02535.
- Glyceride + H2O <=> Carboxylic acid + H+ + Glycerol in the cytosol. Monoacylglycerol Acylhydrolase (EC 3.1.1.23, 3.1.1.79), encoded by tra:Trad_1870.
- Glycerol + ATP <=> ADP + H+ + Glycerol-3-phosphate in the cytosol. ATP:glycerol 3-phosphotransferase (EC 2.7.1.30), encoded by fpa:FPR_13710.
- 2,3-Di-O-acyl-1-O-(6-O-alpha-D-galactosyl-beta-D-galactosyl)-D- glycerol + H2O <=> MGDG + alpha-D-Galactose in the cytosol. Digalactosyl-diacylglycerol galactohydrolase (EC 3.2.1.22), encoded by fpra:CG447_03010.